A KEGG organism pathway
Organism: Shewanella sp. MTB7 (Prokaryotes > Bacteria > other Gammaproteobacteria > Shewanella)
Derived from the reference map by orthology, which does not show that the pathway is active here.
Only part of this genome's gene assignments is listed here.

Genes
- dnaK (HWQ47_20405): molecular chaperone DnaK [K04043]
- groL (HWQ47_24390): chaperonin GroEL [K04077; EC 5.6.1.7]
- htpG (HWQ47_16515): molecular chaperone HtpG [K04079]

Name of this pathway: Integrated stress response (ISR) signaling pathway - Shewanella sp. MTB7
KEGG pathway shem04156
Class: Cellular Processes > Cell growth and death
